Carbon metabolism - Actinomyces graevenitzii
KEGG pathway agh01200
Organism: Actinomyces graevenitzii (Prokaryotes > Bacteria > Actinomycetota > Actinomyces)
Projected from a reference pathway through KEGG orthologs, so not all of it need apply to this organism.
Class: Pathway map

Carbon metabolism is the most basic aspect of life. This map presents an overall view of central carbon metabolism, where the number of carbons is shown for each compound denoted by a circle, excluding a cofactor (CoA, CoM, THF, or THMPT) that is replaced by an asterisk. The map contains carbon utilization pathways of glycolysis (map00010), pentose phosphate pathway (map00030), and citrate cycle (map00020), and six known carbon fixation pathways (map00710 and map00720) as well as some pathways of methane metabolism (map00680). The six carbon fixation pathways are: (1) reductive pentose phosphate cycle (Calvin cycle) in plants and cyanobacteria that perform oxygenic photosynthesis, (2) reductive citrate cycle in photosynthetic green sulfur bacteria and some chemolithoautotrophs, (3) 3-hydroxypropionate bi-cycle in photosynthetic green nonsulfur bacteria, two variants of 4-hydroxybutyrate pathways in Crenarchaeota called (4) hydroxypropionate-hydroxybutyrate cycle and (5) dicarboxylate-hydroxybutyrate cycle, and (6) reductive acetyl-CoA pathway in methanogenic bacteria.

Glycolysis (Embden-Meyerhof pathway), glucose => pyruvate (module M00001, complete in this genome)
1) alpha-D-Glucose => alpha-D-Glucose 6-phosphate. ATP + alpha-D-Glucose <=> ADP + alpha-D-Glucose 6-phosphate (R01786, EC 2.7.1.2). Catalysed by glucokinase: M3I41_06155. Alternatively: Polyphosphate + alpha-D-Glucose <=> Polyphosphate + alpha-D-Glucose 6-phosphate (R02189, EC 2.7.1.63). Catalysed by polyphosphate glucokinase: M3I41_05090, M3I41_07495.
2) alpha-D-Glucose 6-phosphate <=> D-Fructose 6-phosphate (R13199, EC 5.3.1.9). Catalysed by glucose-6-phosphate isomerase: pgi (M3I41_08780).
3) D-Fructose 6-phosphate => D-Fructose 1,6-bisphosphate. ATP + D-Fructose 6-phosphate <=> ADP + D-Fructose 1,6-bisphosphate (R00756, EC 2.7.1.11). Catalysed by 6-phosphofructokinase 1: M3I41_03015; ATP-dependent phosphofructokinase / diphosphate-dependent phosphofructokinase: M3I41_04505.
4) D-Fructose 1,6-bisphosphate <=> Glycerone phosphate + D-Glyceraldehyde 3-phosphate (R01068, EC 4.1.2.13). Catalysed by fructose-bisphosphate aldolase, class II: fbaA (M3I41_01025).
5) Glycerone phosphate <=> D-Glyceraldehyde 3-phosphate. D-Glyceraldehyde 3-phosphate <=> Glycerone phosphate (R01015, EC 5.3.1.1). Catalysed by triosephosphate isomerase (TIM): tpiA (M3I41_04700).
6) D-Glyceraldehyde 3-phosphate <=> 3-Phospho-D-glyceroyl phosphate. D-Glyceraldehyde 3-phosphate + Orthophosphate + NAD+ <=> 3-Phospho-D-glyceroyl phosphate + NADH + H+ (R01061, EC 1.2.1.12). Catalysed by glyceraldehyde 3-phosphate dehydrogenase (phosphorylating): gap (M3I41_04710).
7) 3-Phospho-D-glyceroyl phosphate <=> 3-Phospho-D-glycerate. ATP + 3-Phospho-D-glycerate <=> ADP + 3-Phospho-D-glyceroyl phosphate (R01512, EC 2.7.2.3). Catalysed by phosphoglycerate kinase: M3I41_04705.
8) 3-Phospho-D-glycerate <=> 2-Phospho-D-glycerate. 2-Phospho-D-glycerate <=> 3-Phospho-D-glycerate (R01518, EC 5.4.2.11). Catalysed by 2,3-bisphosphoglycerate-dependent phosphoglycerate mutase: M3I41_08835.
9) 2-Phospho-D-glycerate <=> Phosphoenolpyruvate. 2-Phospho-D-glycerate <=> Phosphoenolpyruvate + H2O (R00658, EC 4.2.1.11). Catalysed by enolase 1/2/3: eno (M3I41_08120).
10) Phosphoenolpyruvate => Pyruvate. ATP + Pyruvate <=> ADP + Phosphoenolpyruvate (R00200, EC 2.7.1.40). Catalysed by pyruvate kinase: pyk (M3I41_03850).

Pentose phosphate pathway, non-oxidative phase, fructose-6P => ribose-5P (module M00007, complete in this genome)
1) D-Fructose 6-phosphate + D-Glyceraldehyde 3-phosphate <=> D-Erythrose 4-phosphate + D-Xylulose 5-phosphate (R01067, EC 2.2.1.1). Catalysed by transketolase: tkt (M3I41_01690).
2) D-Erythrose 4-phosphate + D-Fructose 6-phosphate <=> Sedoheptulose 7-phosphate + D-Glyceraldehyde 3-phosphate. Sedoheptulose 7-phosphate + D-Glyceraldehyde 3-phosphate <=> D-Erythrose 4-phosphate + D-Fructose 6-phosphate (R08575, EC 2.2.1.2). Catalysed by transaldolase: M3I41_07305.
3) Sedoheptulose 7-phosphate + D-Glyceraldehyde 3-phosphate <=> D-Ribose 5-phosphate + D-Xylulose 5-phosphate (R01641, EC 2.2.1.1). Catalysed by transketolase: tkt.
4) D-Xylulose 5-phosphate <=> D-Ribulose 5-phosphate. D-Ribulose 5-phosphate <=> D-Xylulose 5-phosphate (R01529, EC 5.1.3.1). Catalysed by ribulose-phosphate 3-epimerase: rpe (M3I41_04415).
5) D-Ribulose 5-phosphate <=> D-Ribose 5-phosphate. D-Ribose 5-phosphate <=> D-Ribulose 5-phosphate (R01056, EC 5.3.1.6). Catalysed by ribose 5-phosphate isomerase B: M3I41_01670, M3I41_03375.

Citrate cycle, second carbon oxidation, 2-oxoglutarate => oxaloacetate (module M00011, complete in this genome)
1) 2-Oxoglutarate + Enzyme N6-(lipoyl)lysine => [Dihydrolipoyllysine-residue succinyltransferase] S-succinyldihydrolipoyllysine. 2-Oxoglutarate + Thiamin diphosphate <=> 3-Carboxy-1-hydroxypropyl-ThPP + CO2 (R00621, EC 1.2.4.2). Catalysed by multifunctional 2-oxoglutarate metabolism enzyme: M3I41_02915. Then: 3-Carboxy-1-hydroxypropyl-ThPP + Enzyme N6-(lipoyl)lysine <=> [Dihydrolipoyllysine-residue succinyltransferase] S-succinyldihydrolipoyllysine + Thiamin diphosphate (R03316, EC 1.2.4.2). Catalysed by multifunctional 2-oxoglutarate metabolism enzyme: M3I41_02915. Alternatively: 2-Oxoglutarate + Enzyme N6-(lipoyl)lysine <=> [Dihydrolipoyllysine-residue succinyltransferase] S-succinyldihydrolipoyllysine + CO2 (R01700, EC 1.2.4.2). Catalysed by multifunctional 2-oxoglutarate metabolism enzyme: M3I41_02915.
2) [Dihydrolipoyllysine-residue succinyltransferase] S-succinyldihydrolipoyllysine => Succinyl-CoA + Enzyme N6-(dihydrolipoyl)lysine. Succinyl-CoA + Enzyme N6-(dihydrolipoyl)lysine <=> CoA + [Dihydrolipoyllysine-residue succinyltransferase] S-succinyldihydrolipoyllysine (R02570, EC 2.3.1.61). Catalysed by multifunctional 2-oxoglutarate metabolism enzyme: M3I41_02915.
3) Enzyme N6-(dihydrolipoyl)lysine => Enzyme N6-(lipoyl)lysine. Enzyme N6-(dihydrolipoyl)lysine + NAD+ <=> Enzyme N6-(lipoyl)lysine + NADH + H+ (R07618, EC 1.8.1.4). Catalysed by dihydrolipoyl dehydrogenase: lpdA (M3I41_04795).
4) Succinyl-CoA <=> Succinate. ATP + Succinate + CoA <=> ADP + Orthophosphate + Succinyl-CoA (R00405, EC 6.2.1.5). Catalysed by succinyl-CoA synthetase alpha subunit: sucD (M3I41_03025); succinyl-CoA synthetase beta subunit: sucC (M3I41_03020).
5) Succinate <=> Fumarate. Quinone + Succinate <=> Hydroquinone + Fumarate (R02164, EC 1.3.5.1). Catalysed by succinate dehydrogenase flavoprotein subunit: M3I41_07425; succinate dehydrogenase iron-sulfur subunit: M3I41_07420; succinate dehydrogenase cytochrome b subunit: M3I41_07430.
6) Fumarate <=> (S)-Malate. (S)-Malate <=> Fumarate + H2O (R01082, EC 4.2.1.2). Catalysed by fumarate hydratase, class II: fumC (M3I41_03315).
7) (S)-Malate <=> Oxaloacetate. (S)-Malate + NAD+ <=> Oxaloacetate + NADH + H+ (R00342, EC 1.1.1.37). Catalysed by malate dehydrogenase: M3I41_03070.

Cysteine biosynthesis, serine => cysteine (module M00021, complete in this genome)
1) L-Serine => O-Acetyl-L-serine. L-Serine + Acetyl-CoA <=> O-Acetyl-L-serine + CoA (R00586, EC 2.3.1.30). Catalysed by serine O-acetyltransferase: cysE (M3I41_03390).
2) O-Acetyl-L-serine + Hydrogen sulfide => L-Cysteine. O-Acetyl-L-serine + Hydrogen sulfide <=> L-Cysteine + Acetate (R00897, EC 2.5.1.47). Catalysed by cysteine synthase: cysK (M3I41_03395).

Phosphate acetyltransferase-acetate kinase pathway, acetyl-CoA => acetate (module M00579, complete in this genome)
1) Acetyl-CoA <=> Acetyl phosphate. Acetyl-CoA + Orthophosphate <=> CoA + Acetyl phosphate (R00230, EC 2.3.1.8). Catalysed by phosphate acetyltransferase: pta (M3I41_07350).
2) Acetyl phosphate <=> Acetate. ATP + Acetate <=> ADP + Acetyl phosphate (R00315, EC 2.7.2.1). Catalysed by acetate kinase: M3I41_07355.

Further reactions
* Acetyl-CoA => Malonyl-CoA. ATP + Acetyl-CoA + HCO3- <=> ADP + Orthophosphate + Malonyl-CoA (R00742, EC 6.4.1.2). Catalysed by acetyl-CoA/propionyl-CoA/long-chain acyl-CoA carboxylase, biotin carboxylase, biotin carboxyl carrier protein: M3I41_04420.
* Propanoyl-CoA => (S)-Methylmalonyl-CoA. ATP + Propanoyl-CoA + HCO3- <=> ADP + Orthophosphate + (S)-Methylmalonyl-CoA (R01859, EC 6.4.1.3). Catalysed by propionyl-CoA carboxylase beta subunit: M3I41_04425; acetyl-CoA/propionyl-CoA/long-chain acyl-CoA carboxylase, biotin carboxylase, biotin carboxyl carrier protein: M3I41_04420.
* D-Erythrose 4-phosphate + Glycerone phosphate => Sedoheptulose 1,7-bisphosphate. Sedoheptulose 1,7-bisphosphate <=> Glycerone phosphate + D-Erythrose 4-phosphate (R01829, EC 4.1.2.13). Catalysed by fructose-bisphosphate aldolase, class II: fbaA.
* Pyruvate => Phosphoenolpyruvate. ATP + Pyruvate + Orthophosphate <=> AMP + Phosphoenolpyruvate + Diphosphate (R00206, EC 2.7.9.1). Catalysed by pyruvate, orthophosphate dikinase: ppdK (M3I41_07850).
* Glycine => L-Serine. 5,10-Methylenetetrahydrofolate + Glycine + H2O <=> Tetrahydrofolate + L-Serine (R00945, EC 2.1.2.1). Catalysed by glycine hydroxymethyltransferase: M3I41_06970.
* Glycine => Ammonia. Glycine + Tetrahydrofolate + NAD+ <=> 5,10-Methylenetetrahydrofolate + Ammonia + CO2 + NADH + H+ (R01221, EC 1.4.1.27). Catalysed by dihydrolipoyl dehydrogenase: lpdA.
* (S)-Malate <=> Pyruvate. (S)-Malate + NAD+ <=> Pyruvate + CO2 + NADH + H+ (R00214, EC 1.1.1.38). Catalysed by malate dehydrogenase (oxaloacetate-decarboxylating): M3I41_06690, M3I41_07100.
* Formate + Tetrahydrofolate => 10-Formyltetrahydrofolate. Tetrahydrofolate + Formate + ATP <=> ADP + Orthophosphate + 10-Formyltetrahydrofolate (R00943, EC 6.3.4.3). Catalysed by formate--tetrahydrofolate ligase: M3I41_05210.
* 10-Formyltetrahydrofolate => 5,10-Methenyltetrahydrofolate. 5,10-Methenyltetrahydrofolate + H2O <=> 10-Formyltetrahydrofolate + H+ (R01655, EC 3.5.4.9). Catalysed by methylenetetrahydrofolate dehydrogenase (NADP+) / methenyltetrahydrofolate cyclohydrolase: M3I41_06965.
* 5,10-Methenyltetrahydrofolate => 5,10-Methylenetetrahydrofolate. 5,10-Methylenetetrahydrofolate + NADP+ <=> 5,10-Methenyltetrahydrofolate + NADPH (R01220, EC 1.5.1.5). Catalysed by methylenetetrahydrofolate dehydrogenase (NADP+) / methenyltetrahydrofolate cyclohydrolase: M3I41_06965.
* 5,10-Methylenetetrahydrofolate => 5-Methyltetrahydrofolate. 5-Methyltetrahydrofolate + NAD+ <=> 5,10-Methylenetetrahydrofolate + NADH + H+ (R07168, EC 1.5.1.54). Catalysed by methylenetetrahydrofolate reductase (NADH): M3I41_01470.
* 3-Oxopropanoate => Acetyl-CoA. 3-Oxopropanoate + CoA + NAD+ <=> Acetyl-CoA + CO2 + NADH + H+ (R00705, EC 1.2.1.18, 1.2.1.27). Catalysed by malonate-semialdehyde dehydrogenase (acetylating) / methylmalonate-semialdehyde dehydrogenase: M3I41_07275.
* 3-Oxopropanoate => Acetyl-CoA. 3-Oxopropanoate + CoA + NADP+ <=> Acetyl-CoA + CO2 + NADPH + H+ (R00706, EC 1.2.1.18). Catalysed by malonate-semialdehyde dehydrogenase (acetylating) / methylmalonate-semialdehyde dehydrogenase: M3I41_07275.
* Dihydrolipoylprotein => Lipoylprotein. Dihydrolipoylprotein + NAD+ <=> Lipoylprotein + NADH + H+ (R03815, EC 1.8.1.4). Catalysed by dihydrolipoyl dehydrogenase: lpdA.
* D-Ribose 5-phosphate <=> 5-Phospho-alpha-D-ribose 1-diphosphate. ATP + D-Ribose 5-phosphate <=> AMP + 5-Phospho-alpha-D-ribose 1-diphosphate (R01049, EC 2.7.6.1). Catalysed by ribose-phosphate pyrophosphokinase: M3I41_08215.
* Pyruvate => Acetyl-CoA. Pyruvate + CoA + NAD+ <=> Acetyl-CoA + CO2 + NADH + H+ (R00209, EC 1.2.1.104). Catalysed by pyruvate dehydrogenase E1 component: aceE (M3I41_06395); dihydrolipoyl dehydrogenase: lpdA; pyruvate dehydrogenase E2 component (dihydrolipoyllysine-residue acetyltransferase): sucB (M3I41_04800).
* 2-Oxoglutarate => Succinyl-CoA. 2-Oxoglutarate + CoA + NAD+ <=> Succinyl-CoA + CO2 + NADH + H+ (R08549, EC 1.2.1.105). Catalysed by dihydrolipoyl dehydrogenase: lpdA; multifunctional 2-oxoglutarate metabolism enzyme: M3I41_02915.
* alpha-D-Glucose 6-phosphate <=> beta-D-Fructose 6-phosphate (R02740, EC 5.3.1.9). Catalysed by glucose-6-phosphate isomerase: pgi.
* L-Serine => Ammonia + Pyruvate. L-Serine <=> Pyruvate + Ammonia (R00220, EC 4.3.1.17, 4.3.1.19). Catalysed by L-serine dehydratase: M3I41_08945; threonine dehydratase: ilvA (M3I41_07990).
* Ammonia => Carbamoyl phosphate. ATP + Ammonia + HCO3- <=> ADP + Carbamoyl phosphate + H2O (R00150, EC 2.7.2.2). Catalysed by carbamate kinase: arcC (M3I41_06895).

Modules complete in this genome
* Cysteine biosynthesis, serine => cysteine (M00021)
* Citrate cycle, second carbon oxidation, 2-oxoglutarate => oxaloacetate (M00011)
* Glycolysis, core module involving three-carbon compounds (M00002)
* PRPP biosynthesis, ribose-5P => PRPP (M00005)
* Glycolysis (Embden-Meyerhof pathway), glucose => pyruvate (M00001)
* Pentose phosphate pathway, non-oxidative phase, fructose-6P => ribose-5P (M00007)
* Phosphate acetyltransferase-acetate kinase pathway, acetyl-CoA => acetate (M00579)
* Pyruvate oxidation, pyruvate => acetyl-CoA (M00307)
